Lactose and Galactose Uptake and Utilization in Escherichia coli K-12
Subsystem of Escherichia coli K12 SEED model (ModelSEED/ProjectNotebooks), a genome-scale metabolic model of Escherichia coli K-12. It holds 4 reactions and 4 genes.

- H2O + LACT ⇌ D-Glucose + Galactose in the cytosol. Lactose galactohydrolase (EC 3.2.1.108), encoded by peg.341.
- D-Glucose ⇌ beta-D-Glucose in the cytosol. alpha-D-Glucose 1-epimerase (EC 5.1.3.3), encoded by peg.742.
- ATP + Galactose ⇌ ADP + D-Galactose 1-phosphate in the cytosol. ATP:D-galactose 1-phosphotransferase (EC 2.7.1.6), encoded by peg.743.
- UTP + D-Galactose 1-phosphate ⇌ PPi + UDP-galactose in the cytosol. UTP:alpha-D-hexose-1-phosphate uridylyltransferase (EC 2.7.7.10), encoded by peg.744.